Organism: Bos taurus
Category: Metabolic

## Description
A triglyceride (TG, triacylglycerol, TAG, or triacylglyceride) is an ester derived from glycerol and three fatty acids. Triglycerides are the main constituents of body fat in humans and other animals, as well as vegetable fat. They are also present in the blood to enable the bidirectional transference of adipose fat and blood glucose from the liver, and are a major component of human skin oils (Wikipedia). De novo biosynthesis of triglycerides is also known as the phosphatidic acid pathway, and it is mainly associated with the liver and adipose tissue. All membrane-localized enzymes are coloured dark green in the image. First, dihydroxyacetone phosphate (or glycerone phosphate) from glycolysis is used by the cytosolic enzyme glycerol-3-phosphate dehydrogenase [NAD(+)] to synthesize sn-glycerol 3-phosphate. Second, the mitochondrial outer membrane enzyme glycerol-3-phosphate acyltransferase esterifies an acyl-group to the sn-1 position of sn-glycerol 3-phosphate to form 1-acyl-sn-glycerol 3-phosphate (lysophosphatidic acid or LPA). The next three steps are localized to the endoplasmic reticulum membrane. The enzyme 1-acyl-sn-glycerol-3-phosphate acyltransferase converts LPA into phosphatidic acid (1,2-diacyl-sn-glycerol 3-phosphate) by esterifying an acyl-group to the sn-2 position of the glycerol backbone. Next, magnesium-dependent phosphatidate phosphatase catalyzes the conversion of phosphatidic acid into diacylglycerol. Last, the enzyme diacylglycerol O-acyltransferase synthesizes triacylglycerol from diacylglycerol and a fatty acyl-CoA.

## Reactions and transport
1. NADH + Dihydroxyacetone phosphate + Hydrogen Ion => NAD + Glycerol 3-phosphate; enzyme: Glycerol-3-phosphate dehydrogenase [NAD(+)], cytoplasmic (GPD1)
2. Stearoyl-CoA + Glycerol 3-phosphate => Coenzyme A + LPA(18:0/0:0); enzyme: Dihydroxyacetone phosphate acyltransferase (GNPAT)
3. Transport: LPA(18:0/0:0) [Mitochondrial Outer Membrane] => LPA(18:0/0:0) [Endoplasmic Reticulum Membrane]
4. Docosahexaenoyl-CoA + LPA(18:0/0:0) => Coenzyme A + PA(18:0/22:6(4Z,7Z,10Z,13Z,16Z,19Z)); enzyme: 1-acyl-sn-glycerol-3-phosphate acyltransferase alpha (AGPAT1)
5. Water + PA(18:0/22:6(4Z,7Z,10Z,13Z,16Z,19Z)) => DG(18:0/22:6(4Z,7Z,10Z,13Z,16Z,19Z)/0:0) + Phosphate; enzyme: Lipin 1 (LPIN1)
6. Tetracosanoyl-CoA + DG(18:0/22:6(4Z,7Z,10Z,13Z,16Z,19Z)/0:0) => Coenzyme A + TG(18:0/22:6(4Z,7Z,10Z,13Z,16Z,19Z)/24:0); enzyme: Diacylglycerol O-acyltransferase 1 (DGAT1)

## Linked pathways
Glycolysis via Dihydroxyacetone phosphate

## Proteins
Glycerol-3-phosphate dehydrogenase [NAD(+)], cytoplasmic (GPD1, Q5EA88); Dihydroxyacetone phosphate acyltransferase (GNPAT, A4IF87); Lipin 1 (LPIN1, E1BPE8); Diacylglycerol O-acyltransferase 1 (DGAT1, Q8MK44); 1-acyl-sn-glycerol-3-phosphate acyltransferase alpha (AGPAT1, Q95JH2)

## Metabolites
Coenzyme A; DG(18:0/22:6(4Z,7Z,10Z,13Z,16Z,19Z)/0:0); Dihydroxyacetone phosphate; Docosahexaenoyl-CoA; Glycerol 3-phosphate; Hydrogen Ion; LPA(18:0/0:0); NAD; NADH; PA(18:0/22:6(4Z,7Z,10Z,13Z,16Z,19Z)); Phosphate; Stearoyl-CoA; TG(18:0/22:6(4Z,7Z,10Z,13Z,16Z,19Z)/24:0); Tetracosanoyl-CoA; Water

Pathway: De Novo Triacylglycerol Biosynthesis TG(18:0/22:6(4Z,7Z,10Z,13Z,16Z,19Z)/24:0) (SMP0074844, PW075860)